Riboflavin metabolism in Synergistes jonesii 78 1
Subsystem of EMBL GEMs Synergistes jonesii 78 1, a genome-scale metabolic model of Synergistes jonesii 78 1. It holds 3 reactions and 4 genes.
The model file names no subsystems; reactions are grouped by the subsystem or pathway that their identifiers have in BiGG, VMH, KEGG or MetaCyc, so a group may be only a fragment of its pathway.

1. ACP1 FMN (ACP1_FMN), EC 3.1.3.2
   FMN + H2O → Phosphate + Riboflavin  (cytosol)
   Genes: surE [WP_037976613_1]

2. GTP cyclohydrolase II (GTPCII)
   GTP + 3 H2O → Formate + 2 H+ + Diphosphate + 2 5 Diamino 6 hydroxy 4 5 phosphoribosylamino pyrimidine  (cytosol)
   Genes: EH55_RS11670 [WP_037978096_1] or ribB [WP_051682773_1]

3. Diaminohydroxyphosphoribosylaminopyrimidine deaminase (DHPPDA)
   H+ + H2O + 2 5 Diamino 6 hydroxy 4 5 phosphoribosylamino pyrimidine → 5-Amino-6-(5'-phosphoribosylamino)uracil + Ammonium  (cytosol)
   Genes: WP_081839581.1